Transport reactions in Homo sapiens (part 6 of 21)
Subsystem of blankName (saracardoso/Metabolic_Models), a genome-scale metabolic model of Homo sapiens. It holds 4034 reactions and 586 genes.

- citrulline [extracellular] + valine [cytosol] -> citrulline [cytosol] + valine [extracellular]. MAR05983, encoded by SLC7A9 and SLC7A6 and SLC3A1. PMID 14770309, 14770310. Closed in the default model.
- citrulline [cytosol] + Na+ [extracellular] + valine [extracellular] -> citrulline [extracellular] + Na+ [cytosol] + valine [cytosol]. MAR05891, encoded by SLC7A6. PMID 14770309, 14770310. Closed in the default model.
- citrulline [extracellular] + threonine [cytosol] -> citrulline [cytosol] + threonine [extracellular]. MAR05984, encoded by SLC7A9 and SLC7A6 and SLC3A1. PMID 14770309, 14770310. Closed in the default model.
- citrulline [cytosol] + Na+ [extracellular] + threonine [extracellular] -> citrulline [extracellular] + Na+ [cytosol] + threonine [cytosol]. MAR05896, encoded by SLC7A6. PMID 14770309, 14770310. Closed in the default model.
- citrulline [extracellular] + homoserine [cytosol] -> citrulline [cytosol] + homoserine [extracellular]. MAR05985, encoded by SLC7A9 and SLC7A6 and SLC3A1. PMID 14770309, 14770310. Closed in the default model.
- citrulline [cytosol] + homoserine [extracellular] + Na+ [extracellular] -> citrulline [extracellular] + homoserine [cytosol] + Na+ [cytosol]. MAR05901, encoded by SLC7A6. PMID 14770309, 14770310. Closed in the default model.
- citrulline [extracellular] + isoleucine [cytosol] -> citrulline [cytosol] + isoleucine [extracellular]. MAR05986, encoded by SLC7A9 and SLC7A6 and SLC3A1. PMID 14770309, 14770310. Closed in the default model.
- citrulline [cytosol] + isoleucine [extracellular] + Na+ [extracellular] -> citrulline [extracellular] + isoleucine [cytosol] + Na+ [cytosol]. MAR05906, encoded by SLC7A6. PMID 14770309, 14770310. Closed in the default model.
- isoleucine [cytosol] -> isoleucine [extracellular]. MAR05092, encoded by (SLC7A8 and SLC3A2) or SLC7A2 or SLC7A5 or SLC36A1 or SLC7A1 or SLC43A1 or SLC7A7 or SLC7A3 or SLC43A2. PMID 12930836, 16288981, 911815, 10049700, 10574970, 11389679, 11557028, 11564694, 12824232, 14574404. Closed in the default model.
- isoleucine [extracellular] + Na+ [extracellular] -> isoleucine [cytosol] + Na+ [cytosol]. MAR05316, encoded by SLC6A15 or SLC6A19 or SLC6A14. PMID 12930836, 17322374. Closed in the default model.
- glycine [cytosol] + isoleucine [extracellular] <-> glycine [extracellular] + isoleucine [cytosol]. MAR05472, encoded by SLC7A5. PMID 14770309, 14770310.
- glycine [extracellular] + Na+ [extracellular] -> glycine [cytosol] + Na+ [cytosol]. MAR05320, encoded by SLC38A1 or SLC38A2 or SLC38A4 or SLC6A19 or SLC6A14. PMID 12845534, 10823827, 11452978, 15632147. Closed in the default model.
- glycine [cytosol] + serine [extracellular] -> glycine [extracellular] + serine [cytosol]. MAR05460, encoded by SLC7A5 or SLC7A10 or SLC3A2. PMID 14770309, 14770310. Closed in the default model.
- glycine [cytosol] + tryptophan [extracellular] <-> glycine [extracellular] + tryptophan [cytosol]. MAR05462, encoded by SLC7A5. PMID 14770309, 14770310.
- glycine [cytosol] + phenylalanine [extracellular] <-> glycine [extracellular] + phenylalanine [cytosol]. MAR05463, encoded by SLC7A5. PMID 14770309, 14770310.
- glycine [cytosol] + tyrosine [extracellular] <-> glycine [extracellular] + tyrosine [cytosol]. MAR05464, encoded by SLC7A5. PMID 14770309, 14770310.
- glycine [cytosol] + leucine [extracellular] <-> glycine [extracellular] + leucine [cytosol]. MAR05466, encoded by SLC7A5. PMID 14770309, 14770310.
- glycine [cytosol] + proline [extracellular] <-> glycine [extracellular] + proline [cytosol]. MAR05467, encoded by SLC7A5. PMID 14770309, 14770310.
- glycine [cytosol] + valine [extracellular] <-> glycine [extracellular] + valine [cytosol]. MAR05469, encoded by SLC7A5. PMID 14770309, 14770310.
- glycine [cytosol] + homoserine [extracellular] <-> glycine [extracellular] + homoserine [cytosol]. MAR05471, encoded by SLC7A5. PMID 14770309, 14770310.
- glutamine [cytosol] + glycine [extracellular] + Na+ [extracellular] -> glutamine [extracellular] + glycine [cytosol] + Na+ [cytosol]. MAR05588, encoded by SLC7A6 or SLC7A5. PMID 14770309, 14770310.
- glutamine [cytosol] + leucine [extracellular] <-> glutamine [extracellular] + leucine [cytosol]. MAR05493, encoded by SLC7A5. PMID 14770309, 14770310.
- glutamine [cytosol] + proline [extracellular] <-> glutamine [extracellular] + proline [cytosol]. MAR05494, encoded by SLC7A5. PMID 14770309, 14770310.
- glutamine [cytosol] + valine [extracellular] <-> glutamine [extracellular] + valine [cytosol]. MAR05496, encoded by SLC7A5. PMID 14770309, 14770310.
- glutamine [cytosol] + homoserine [extracellular] <-> glutamine [extracellular] + homoserine [cytosol]. MAR05498, encoded by SLC7A5. PMID 14770309, 14770310.
- glutamine [cytosol] + isoleucine [extracellular] <-> glutamine [extracellular] + isoleucine [cytosol]. MAR05499, encoded by SLC7A5. PMID 14770309, 14770310.
- glutamine [extracellular] + glycine [cytosol] + Na+ [extracellular] -> glutamine [cytosol] + glycine [extracellular] + Na+ [cytosol]. MAR05617, encoded by SLC7A6 or SLC7A5. PMID 14770309, 14770310.
- glutamine [cytosol] + threonine [extracellular] -> glutamine [extracellular] + threonine [cytosol]. MAR05497, encoded by SLC7A5 or SLC7A10 or SLC3A2. PMID 14770309, 14770310. Closed in the default model.
- glutamine [extracellular] + Na+ [extracellular] + serine [cytosol] -> glutamine [cytosol] + Na+ [cytosol] + serine [extracellular]. MAR05619, encoded by SLC7A6 or SLC1A5. PMID 14770309, 14770310.
- glutamine [cytosol] + Na+ [extracellular] + serine [extracellular] -> glutamine [extracellular] + Na+ [cytosol] + serine [cytosol]. MAR05634, encoded by SLC7A6 or SLC1A5. PMID 14770309, 14770310.
- glutamine [extracellular] + methionine [cytosol] + Na+ [extracellular] -> glutamine [cytosol] + methionine [extracellular] + Na+ [cytosol]. MAR05620, encoded by SLC7A6 or SLC7A5. PMID 14770309, 14770310.
- glutamine [cytosol] + methionine [extracellular] + Na+ [extracellular] -> glutamine [extracellular] + methionine [cytosol] + Na+ [cytosol]. MAR05649, encoded by SLC7A6 or SLC7A5. PMID 14770309, 14770310.
- glutamine [extracellular] + Na+ [extracellular] + tryptophan [cytosol] -> glutamine [cytosol] + Na+ [cytosol] + tryptophan [extracellular]. MAR05621, encoded by SLC7A6 or SLC7A5. PMID 14770309, 14770310.
- glutamine [cytosol] + Na+ [extracellular] + tryptophan [extracellular] -> glutamine [extracellular] + Na+ [cytosol] + tryptophan [cytosol]. MAR05664, encoded by SLC7A6 or SLC7A5. PMID 14770309, 14770310.
- glutamine [extracellular] + Na+ [extracellular] + phenylalanine [cytosol] -> glutamine [cytosol] + Na+ [cytosol] + phenylalanine [extracellular]. MAR05622, encoded by SLC7A6 or SLC7A5. PMID 14770309, 14770310.
- glutamine [cytosol] + Na+ [extracellular] + phenylalanine [extracellular] -> glutamine [extracellular] + Na+ [cytosol] + phenylalanine [cytosol]. MAR05679, encoded by SLC7A6. PMID 14770309, 14770310. Closed in the default model.
- glutamine [extracellular] + Na+ [extracellular] + tyrosine [cytosol] -> glutamine [cytosol] + Na+ [cytosol] + tyrosine [extracellular]. MAR05623, encoded by SLC7A6 or SLC7A5. PMID 14770309, 14770310.
- glutamine [cytosol] + Na+ [extracellular] + tyrosine [extracellular] -> glutamine [extracellular] + Na+ [cytosol] + tyrosine [cytosol]. MAR05694, encoded by SLC7A6. PMID 14770309, 14770310. Closed in the default model.
- cysteine [cytosol] + glutamine [extracellular] + Na+ [extracellular] -> cysteine [extracellular] + glutamine [cytosol] + Na+ [cytosol]. MAR05624, encoded by SLC7A6 or SLC1A5. PMID 14770309, 14770310.
- cysteine [cytosol] + valine [extracellular] <-> cysteine [extracellular] + valine [cytosol]. MAR05553, encoded by SLC7A5. PMID 14770309, 14770310.
- cysteine [cytosol] + threonine [extracellular] <-> cysteine [extracellular] + threonine [cytosol]. MAR05554, encoded by SLC7A5. PMID 14770309, 14770310.
- cysteine [cytosol] + homoserine [extracellular] <-> cysteine [extracellular] + homoserine [cytosol]. MAR05555, encoded by SLC7A5. PMID 14770309, 14770310.
- cysteine [cytosol] + isoleucine [extracellular] <-> cysteine [extracellular] + isoleucine [cytosol]. MAR05556, encoded by SLC7A5. PMID 14770309, 14770310.
- cysteine [extracellular] + glycine [cytosol] + Na+ [extracellular] -> cysteine [cytosol] + glycine [extracellular] + Na+ [cytosol]. MAR05707, encoded by SLC7A6. PMID 14770309, 14770310. Closed in the default model.
- cysteine [cytosol] + glycine [extracellular] + Na+ [extracellular] -> cysteine [extracellular] + glycine [cytosol] + Na+ [cytosol]. MAR05594, encoded by SLC7A6 or SLC7A5. PMID 14770309, 14770310.
- cysteine [extracellular] + glutamine [cytosol] + Na+ [extracellular] -> cysteine [cytosol] + glutamine [extracellular] + Na+ [cytosol]. MAR05709, encoded by SLC7A6 or SLC1A5 or SLC1A4. PMID 14770309, 14770310.
- cysteine [cytosol] + Na+ [extracellular] + serine [extracellular] -> cysteine [extracellular] + Na+ [cytosol] + serine [cytosol]. MAR05639, encoded by SLC7A6 or SLC1A5 or SLC1A4. PMID 14770309, 14770310.
- cysteine [extracellular] + Na+ [extracellular] + serine [cytosol] -> cysteine [cytosol] + Na+ [cytosol] + serine [extracellular]. MAR05710, encoded by SLC7A6 or SLC1A5 or SLC1A4. PMID 14770309, 14770310.
- cysteine [cytosol] + methionine [extracellular] + Na+ [extracellular] -> cysteine [extracellular] + methionine [cytosol] + Na+ [cytosol]. MAR05654, encoded by SLC7A6 or SLC7A5. PMID 14770309, 14770310.
- cysteine [extracellular] + methionine [cytosol] + Na+ [extracellular] -> cysteine [cytosol] + methionine [extracellular] + Na+ [cytosol]. MAR05711, encoded by SLC7A6. PMID 14770309, 14770310. Closed in the default model.
- cysteine [cytosol] + Na+ [extracellular] + tryptophan [extracellular] -> cysteine [extracellular] + Na+ [cytosol] + tryptophan [cytosol]. MAR05669, encoded by SLC7A6 or SLC7A5. PMID 14770309, 14770310.
- cysteine [extracellular] + Na+ [extracellular] + tryptophan [cytosol] -> cysteine [cytosol] + Na+ [cytosol] + tryptophan [extracellular]. MAR05712, encoded by SLC7A6. PMID 14770309, 14770310. Closed in the default model.
- cysteine [cytosol] + Na+ [extracellular] + phenylalanine [extracellular] -> cysteine [extracellular] + Na+ [cytosol] + phenylalanine [cytosol]. MAR05684, encoded by SLC7A6. PMID 14770309, 14770310. Closed in the default model.
- cysteine [extracellular] + Na+ [extracellular] + phenylalanine [cytosol] -> cysteine [cytosol] + Na+ [cytosol] + phenylalanine [extracellular]. MAR05713, encoded by SLC7A6. PMID 14770309, 14770310. Closed in the default model.
- cysteine [cytosol] + Na+ [extracellular] + tyrosine [extracellular] -> cysteine [extracellular] + Na+ [cytosol] + tyrosine [cytosol]. MAR05699, encoded by SLC7A6. PMID 14770309, 14770310. Closed in the default model.
- cysteine [extracellular] + Na+ [extracellular] + tyrosine [cytosol] -> cysteine [cytosol] + Na+ [cytosol] + tyrosine [extracellular]. MAR05714, encoded by SLC7A6. PMID 14770309, 14770310. Closed in the default model.
- cysteine [cytosol] + leucine [extracellular] + Na+ [extracellular] -> cysteine [extracellular] + leucine [cytosol] + Na+ [cytosol]. MAR05730, encoded by SLC7A6. PMID 14770309, 14770310. Closed in the default model.
- cysteine [extracellular] + leucine [cytosol] + Na+ [extracellular] -> cysteine [cytosol] + leucine [extracellular] + Na+ [cytosol]. MAR05715, encoded by SLC7A6. PMID 14770309, 14770310. Closed in the default model.
- cysteine [cytosol] + Na+ [extracellular] + proline [extracellular] -> cysteine [extracellular] + Na+ [cytosol] + proline [cytosol]. MAR05745, encoded by SLC7A6. PMID 14770309, 14770310. Closed in the default model.
- cysteine [extracellular] + Na+ [extracellular] + proline [cytosol] -> cysteine [cytosol] + Na+ [cytosol] + proline [extracellular]. MAR05716, encoded by SLC7A6. PMID 14770309, 14770310. Closed in the default model.
- cysteine [cytosol] + Na+ [extracellular] + valine [extracellular] -> cysteine [extracellular] + Na+ [cytosol] + valine [cytosol]. MAR05775, encoded by SLC7A6. PMID 14770309, 14770310. Closed in the default model.
- cysteine [extracellular] + Na+ [extracellular] + valine [cytosol] -> cysteine [cytosol] + Na+ [cytosol] + valine [extracellular]. MAR05718, encoded by SLC7A6. PMID 14770309, 14770310. Closed in the default model.
- cysteine [cytosol] + Na+ [extracellular] + threonine [extracellular] -> cysteine [extracellular] + Na+ [cytosol] + threonine [cytosol]. MAR05790, encoded by SLC7A6 or SLC1A5 or SLC1A4. PMID 14770309, 14770310.
- cysteine [extracellular] + Na+ [extracellular] + threonine [cytosol] -> cysteine [cytosol] + Na+ [cytosol] + threonine [extracellular]. MAR05719, encoded by SLC7A6 or SLC1A5 or SLC1A4 or SLC7A11. PMID 14770309, 14770310.
- cysteine [cytosol] + homoserine [extracellular] + Na+ [extracellular] -> cysteine [extracellular] + homoserine [cytosol] + Na+ [cytosol]. MAR05805, encoded by SLC7A6. PMID 14770309, 14770310. Closed in the default model.
- cysteine [extracellular] + homoserine [cytosol] + Na+ [extracellular] -> cysteine [cytosol] + homoserine [extracellular] + Na+ [cytosol]. MAR05720, encoded by SLC7A6. PMID 14770309, 14770310. Closed in the default model.
- cysteine [cytosol] + isoleucine [extracellular] + Na+ [extracellular] -> cysteine [extracellular] + isoleucine [cytosol] + Na+ [cytosol]. MAR05820, encoded by SLC7A6. PMID 14770309, 14770310. Closed in the default model.
- cysteine [extracellular] + isoleucine [cytosol] + Na+ [extracellular] -> cysteine [cytosol] + isoleucine [extracellular] + Na+ [cytosol]. MAR05721, encoded by SLC7A6. PMID 14770309, 14770310. Closed in the default model.
- cysteine [cytosol] + lysine [extracellular] -> cysteine [extracellular] + lysine [cytosol]. MAR05915, encoded by SLC7A9 and SLC7A6 and SLC3A1. PMID 14770309, 14770310. Closed in the default model.
- cysteine [extracellular] + lysine [cytosol] + Na+ [extracellular] -> cysteine [cytosol] + lysine [extracellular] + Na+ [cytosol]. MAR05867, encoded by SLC7A6. PMID 14770309, 14770310. Closed in the default model.
- cysteine [cytosol] + ornithine [extracellular] -> cysteine [extracellular] + ornithine [cytosol]. MAR05947, encoded by SLC7A9 and SLC7A6 and SLC3A1. PMID 14770309, 14770310. Closed in the default model.
- cysteine [extracellular] + Na+ [extracellular] + ornithine [cytosol] -> cysteine [cytosol] + Na+ [cytosol] + ornithine [extracellular]. MAR05869, encoded by SLC7A6. PMID 14770309, 14770310. Closed in the default model.
- cysteine [cytosol] + histidine [extracellular] -> cysteine [extracellular] + histidine [cytosol]. MAR05963, encoded by SLC7A9 and SLC7A6 and SLC3A1. PMID 14770309, 14770310. Closed in the default model.
- cysteine [extracellular] + histidine [cytosol] + Na+ [extracellular] -> cysteine [cytosol] + histidine [extracellular] + Na+ [cytosol]. MAR05870, encoded by SLC7A6. PMID 14770309, 14770310. Closed in the default model.
- cysteine [cytosol] -> cysteine [mitochondria]. MAR05121, no gene assigned. PMID 911815, 12930836, 16288981.
- cysteine [extracellular] + H+ [cytosol] + Na+ [extracellular] <-> cysteine [cytosol] + H+ [extracellular] + Na+ [cytosol]. Transport of L-Cysteine with Symport of Sodium And Antiport of Proton by Snat5 Transporter, encoded by SLC38A5. PMID 12845534, 4652039, 18195088.
- histidine [extracellular] + Na+ [extracellular] -> histidine [cytosol] + Na+ [cytosol]. MAR05333, encoded by SLC38A2 or SLC38A4 or SLC6A14. PMID 10823827, 12845534. Closed in the default model.
- histidine [cytosol] -> histidine [extracellular]. MAR05070, encoded by (SLC7A8 and SLC3A2) or SLC7A2 or SLC7A5 or SLC36A1 or SLC7A1 or SLC43A1 or SLC7A7 or SLC7A3 or SLC43A2. PMID 14770310, 11004451, 15465786, 16082501, 17466261, 7718542, 10049700, 10072483, 10391915, 10574970, 11311135, 11389679, 11557028, 11564694, 11742812, 11827462, 12117417, 12824232, 14574404, 7690540, 9751058, 9759917, 12883891, 16288981, 1904693, 4424190, 6432599, 9868191. Closed in the default model.
- H+ [cytosol] + histidine [extracellular] + 2 Na+ [extracellular] -> H+ [extracellular] + histidine [cytosol] + 2 Na+ [cytosol]. MAR05335, encoded by SLC38A3. Closed in the default model.
- histidine [cytosol] + lysine [extracellular] <-> histidine [extracellular] + lysine [cytosol]. MAR05580, encoded by SLC7A6 or SLC7A5. PMID 14770309, 14770310.
- histidine [cytosol] + ornithine [extracellular] <-> histidine [extracellular] + ornithine [cytosol]. MAR05585, encoded by SLC7A6 or SLC7A5. PMID 14770309, 14770310.
- glycine [cytosol] + histidine [extracellular] -> glycine [extracellular] + histidine [cytosol]. MAR05955, encoded by SLC7A9 and SLC7A6 and SLC3A1. PMID 14770309, 14770310. Closed in the default model.
- glycine [extracellular] + Na+ [extracellular] + serine [cytosol] -> glycine [cytosol] + Na+ [cytosol] + serine [extracellular]. MAR05589, encoded by SLC7A6 or SLC7A5. PMID 14770309, 14770310.
- glycine [cytosol] + threonine [extracellular] -> glycine [extracellular] + threonine [cytosol]. MAR05470, encoded by SLC7A5 or SLC7A10 or SLC3A2. PMID 14770309, 14770310. Closed in the default model.
- glycine [extracellular] + methionine [cytosol] + Na+ [extracellular] -> glycine [cytosol] + methionine [extracellular] + Na+ [cytosol]. MAR05590, encoded by SLC7A6 or SLC7A5. PMID 14770309, 14770310.
- glycine [cytosol] + Na+ [extracellular] + serine [extracellular] -> glycine [extracellular] + Na+ [cytosol] + serine [cytosol]. MAR05632, encoded by SLC7A6 or SLC7A5. PMID 14770309, 14770310.
- glycine [extracellular] + Na+ [extracellular] + tryptophan [cytosol] -> glycine [cytosol] + Na+ [cytosol] + tryptophan [extracellular]. MAR05591, encoded by SLC7A6 or SLC7A5. PMID 14770309, 14770310.
- glycine [cytosol] + methionine [extracellular] + Na+ [extracellular] -> glycine [extracellular] + methionine [cytosol] + Na+ [cytosol]. MAR05647, encoded by SLC7A6 or SLC7A5. PMID 14770309, 14770310.
- glycine [extracellular] + Na+ [extracellular] + phenylalanine [cytosol] -> glycine [cytosol] + Na+ [cytosol] + phenylalanine [extracellular]. MAR05592, encoded by SLC7A6 or SLC7A5. PMID 14770309, 14770310.
- glycine [cytosol] + Na+ [extracellular] + tryptophan [extracellular] -> glycine [extracellular] + Na+ [cytosol] + tryptophan [cytosol]. MAR05662, encoded by SLC7A6 or SLC7A5. PMID 14770309, 14770310.
- glycine [extracellular] + Na+ [extracellular] + tyrosine [cytosol] -> glycine [cytosol] + Na+ [cytosol] + tyrosine [extracellular]. MAR05593, encoded by SLC7A6 or SLC7A5. PMID 14770309, 14770310.
- glycine [cytosol] + Na+ [extracellular] + phenylalanine [extracellular] -> glycine [extracellular] + Na+ [cytosol] + phenylalanine [cytosol]. MAR05677, encoded by SLC7A6. PMID 14770309, 14770310. Closed in the default model.
- glycine [extracellular] + leucine [cytosol] + Na+ [extracellular] -> glycine [cytosol] + leucine [extracellular] + Na+ [cytosol]. MAR05595, encoded by SLC7A6 or SLC7A5. PMID 14770309, 14770310.
- glycine [cytosol] + Na+ [extracellular] + tyrosine [extracellular] -> glycine [extracellular] + Na+ [cytosol] + tyrosine [cytosol]. MAR05692, encoded by SLC7A6. PMID 14770309, 14770310. Closed in the default model.
- glycine [extracellular] + Na+ [extracellular] + proline [cytosol] -> glycine [cytosol] + Na+ [cytosol] + proline [extracellular]. MAR05596, encoded by SLC7A6 or SLC7A5. PMID 14770309, 14770310.
- glycine [cytosol] + leucine [extracellular] + Na+ [extracellular] -> glycine [extracellular] + leucine [cytosol] + Na+ [cytosol]. MAR05722, encoded by SLC7A6. PMID 14770309, 14770310. Closed in the default model.
- glycine [extracellular] + Na+ [extracellular] + valine [cytosol] -> glycine [cytosol] + Na+ [cytosol] + valine [extracellular]. MAR05598, encoded by SLC7A6 or SLC7A5. PMID 14770309, 14770310.
- glycine [cytosol] + Na+ [extracellular] + proline [extracellular] -> glycine [extracellular] + Na+ [cytosol] + proline [cytosol]. MAR05737, encoded by SLC7A6. PMID 14770309, 14770310. Closed in the default model.
- glycine [extracellular] + Na+ [extracellular] + threonine [cytosol] -> glycine [cytosol] + Na+ [cytosol] + threonine [extracellular]. MAR05599, encoded by SLC7A6 or SLC7A5. PMID 14770309, 14770310.
- glycine [cytosol] + Na+ [extracellular] + valine [extracellular] -> glycine [extracellular] + Na+ [cytosol] + valine [cytosol]. MAR05767, encoded by SLC7A6. PMID 14770309, 14770310. Closed in the default model.
- glycine [extracellular] + homoserine [cytosol] + Na+ [extracellular] -> glycine [cytosol] + homoserine [extracellular] + Na+ [cytosol]. MAR05600, encoded by SLC7A6 or SLC7A5. PMID 14770309, 14770310.
- glycine [cytosol] + Na+ [extracellular] + threonine [extracellular] -> glycine [extracellular] + Na+ [cytosol] + threonine [cytosol]. MAR05782, encoded by SLC7A6. PMID 14770309, 14770310. Closed in the default model.
- glycine [extracellular] + isoleucine [cytosol] + Na+ [extracellular] -> glycine [cytosol] + isoleucine [extracellular] + Na+ [cytosol]. MAR05601, encoded by SLC7A6 or SLC7A5. PMID 14770309, 14770310.
- glycine [cytosol] + homoserine [extracellular] + Na+ [extracellular] -> glycine [extracellular] + homoserine [cytosol] + Na+ [cytosol]. MAR05797, encoded by SLC7A6. PMID 14770309, 14770310. Closed in the default model.
- glycine [extracellular] + lysine [cytosol] + Na+ [extracellular] -> glycine [cytosol] + lysine [extracellular] + Na+ [cytosol]. MAR05827, encoded by SLC7A6. PMID 14770309, 14770310. Closed in the default model.
- glycine [cytosol] + isoleucine [extracellular] + Na+ [extracellular] -> glycine [extracellular] + isoleucine [cytosol] + Na+ [cytosol]. MAR05812, encoded by SLC7A6. PMID 14770309, 14770310. Closed in the default model.
- glycine [extracellular] + Na+ [extracellular] + ornithine [cytosol] -> glycine [cytosol] + Na+ [cytosol] + ornithine [extracellular]. MAR05829, encoded by SLC7A6. PMID 14770309, 14770310. Closed in the default model.
- glycine [cytosol] + lysine [extracellular] -> glycine [extracellular] + lysine [cytosol]. MAR05907, encoded by SLC7A9 and SLC7A6 and SLC3A1. PMID 14770309, 14770310. Closed in the default model.
- glycine [extracellular] + histidine [cytosol] + Na+ [extracellular] -> glycine [cytosol] + histidine [extracellular] + Na+ [cytosol]. MAR05830, encoded by SLC7A6. PMID 14770309, 14770310. Closed in the default model.
- glycine [cytosol] + ornithine [extracellular] -> glycine [extracellular] + ornithine [cytosol]. MAR05939, encoded by SLC7A9 and SLC7A6 and SLC3A1. PMID 14770309, 14770310. Closed in the default model.
- glycine [extracellular] + H+ [extracellular] -> glycine [cytosol] + H+ [cytosol]. MAR06371, encoded by SLC36A1 or SLC36A4 or SLC36A3 or SLC36A2. PMID 12748860. Closed in the default model.
- D-alanine [cytosol] + glycine [extracellular] <-> D-alanine [extracellular] + glycine [cytosol]. MAR07644, encoded by SLC7A10 and SLC3A2.
- D-alanine [cytosol] + glutamine [extracellular] <-> D-alanine [extracellular] + glutamine [cytosol]. MAR07643, encoded by SLC7A10 and SLC3A2.
- D-alanine [extracellular] + H+ [extracellular] -> D-alanine [cytosol] + H+ [cytosol]. MAR07645, encoded by SLC36A1. Closed in the default model.
- D-alanine [cytosol] -> D-alanine [peroxisome]. MAR07646, encoded by SLC36A1. Closed in the default model.
- D-alanine [extracellular] -> D-alanine [cytosol]. MAR09190, encoded by SLC7A10 and SLC3A2.
- glutamine [cytosol] + leucine [extracellular] + Na+ [extracellular] -> glutamine [extracellular] + leucine [cytosol] + Na+ [cytosol]. MAR05724, encoded by SLC7A6. PMID 14770309, 14770310. Closed in the default model.
- glutamine [extracellular] + leucine [cytosol] + Na+ [extracellular] -> glutamine [cytosol] + leucine [extracellular] + Na+ [cytosol]. MAR05625, encoded by SLC7A6 or SLC7A5. PMID 14770309, 14770310.
- glutamine [cytosol] + Na+ [extracellular] + proline [extracellular] -> glutamine [extracellular] + Na+ [cytosol] + proline [cytosol]. MAR05739, encoded by SLC7A6. PMID 14770309, 14770310. Closed in the default model.
- glutamine [extracellular] + Na+ [extracellular] + proline [cytosol] -> glutamine [cytosol] + Na+ [cytosol] + proline [extracellular]. MAR05626, encoded by SLC7A6 or SLC7A5. PMID 14770309, 14770310.
- glutamine [cytosol] + Na+ [extracellular] + valine [extracellular] -> glutamine [extracellular] + Na+ [cytosol] + valine [cytosol]. MAR05769, encoded by SLC7A6. PMID 14770309, 14770310. Closed in the default model.
- glutamine [extracellular] + Na+ [extracellular] + valine [cytosol] -> glutamine [cytosol] + Na+ [cytosol] + valine [extracellular]. MAR05628, encoded by SLC7A6 or SLC7A5. PMID 14770309, 14770310.
- glutamine [cytosol] + Na+ [extracellular] + threonine [extracellular] -> glutamine [extracellular] + Na+ [cytosol] + threonine [cytosol]. MAR05784, encoded by SLC7A6 or SLC1A5. PMID 14770309, 14770310.
- glutamine [extracellular] + Na+ [extracellular] + threonine [cytosol] -> glutamine [cytosol] + Na+ [cytosol] + threonine [extracellular]. MAR05629, encoded by SLC7A6 or SLC1A5. PMID 14770309, 14770310.
- glutamine [cytosol] + homoserine [extracellular] + Na+ [extracellular] -> glutamine [extracellular] + homoserine [cytosol] + Na+ [cytosol]. MAR05799, encoded by SLC7A6. PMID 14770309, 14770310. Closed in the default model.
- glutamine [extracellular] + homoserine [cytosol] + Na+ [extracellular] -> glutamine [cytosol] + homoserine [extracellular] + Na+ [cytosol]. MAR05630, encoded by SLC7A6 or SLC7A5. PMID 14770309, 14770310.
- glutamine [cytosol] + isoleucine [extracellular] + Na+ [extracellular] -> glutamine [extracellular] + isoleucine [cytosol] + Na+ [cytosol]. MAR05814, encoded by SLC7A6. PMID 14770309, 14770310. Closed in the default model.
- glutamine [extracellular] + isoleucine [cytosol] + Na+ [extracellular] -> glutamine [cytosol] + isoleucine [extracellular] + Na+ [cytosol]. MAR05631, encoded by SLC7A6 or SLC7A5. PMID 14770309, 14770310.
- glutamine [cytosol] + lysine [extracellular] -> glutamine [extracellular] + lysine [cytosol]. MAR05909, encoded by SLC7A9 and SLC7A6 and SLC3A1. PMID 14770309, 14770310. Closed in the default model.
- glutamine [extracellular] + lysine [cytosol] + Na+ [extracellular] -> glutamine [cytosol] + lysine [extracellular] + Na+ [cytosol]. MAR05837, encoded by SLC7A6. PMID 14770309, 14770310. Closed in the default model.
- glutamine [cytosol] + ornithine [extracellular] -> glutamine [extracellular] + ornithine [cytosol]. MAR05941, encoded by SLC7A9 and SLC7A6 and SLC3A1. PMID 14770309, 14770310. Closed in the default model.
- glutamine [extracellular] + Na+ [extracellular] + ornithine [cytosol] -> glutamine [cytosol] + Na+ [cytosol] + ornithine [extracellular]. MAR05839, encoded by SLC7A6. PMID 14770309, 14770310. Closed in the default model.
- glutamine [cytosol] + histidine [extracellular] -> glutamine [extracellular] + histidine [cytosol]. MAR05957, encoded by SLC7A9 and SLC7A6 and SLC3A1. PMID 14770309, 14770310. Closed in the default model.
- glutamine [extracellular] + histidine [cytosol] + Na+ [extracellular] -> glutamine [cytosol] + histidine [extracellular] + Na+ [cytosol]. MAR05840, encoded by SLC7A6. PMID 14770309, 14770310. Closed in the default model.
- D-serine [cytosol] + glutamine [extracellular] <-> D-serine [extracellular] + glutamine [cytosol]. MAR08733, encoded by SLC7A10 and SLC3A2.
- D-serine [cytosol] + glycine [extracellular] <-> D-serine [extracellular] + glycine [cytosol]. MAR08734, encoded by SLC7A10 and SLC3A2.
- D-serine [extracellular] -> D-serine [cytosol]. MAR09191, encoded by SLC7A10 and SLC3A2.
- ATP [cytosol] + 3 glycine [cytosol] + H2O [cytosol] -> ADP [cytosol] + 3 glycine [extracellular] + H+ [cytosol] + Pi [cytosol]. MAR07737, encoded by SLC32A1. Closed in the default model.
- glycine [extracellular] + H+ [cytosol] + Na+ [extracellular] -> glycine [cytosol] + H+ [extracellular] + Na+ [cytosol]. MAR09606, encoded by SLC38A5.
- glycine [cytosol] <-> glycine [mitochondria]. MAR05124, encoded by SLC25A38. PMID 27476175.
- glycine [cytosol] <-> glycine [peroxisome]. MAR03848, no gene assigned.
- glycine [lysosome] + H+ [lysosome] <-> glycine [cytosol] + H+ [cytosol]. Transport of Glycine   via Proton Symport, Reversible, Lysosomal (EC 2.7.1.31), encoded by SLC36A1. PMID 11390972, 11959859.
- ATP [cytosol] + glycine [cytosol] + H2O [cytosol] -> ADP [cytosol] + glycine [extracellular] + H+ [cytosol] + Pi [cytosol]. Secretion of Glycine  via Secretory Vesicle (ATP Driven), encoded by SLC32A1. PMID 12750892, 15383652. Closed in the default model.
- chloride [extracellular] + glycine [extracellular] + Na+ [extracellular] -> chloride [cytosol] + glycine [cytosol] + Na+ [cytosol]. MAR09616, encoded by SLC6A5 or SLC6A9. Closed in the default model.
- H2O + Glycylsarcosine <-> glycine + sarcosine in the cytosol. Hydrolysis of Glycylsarcosine for Uptake, encoded by TPP1. PMID 6746633, 4778946, 7171621, 3293467.
- H2O + L-Prolinylglycine <-> glycine + proline in the cytosol. Hydrolysis of Glycylproline, encoded by PEPD. PMID 15552267.
- H2O + Glycylproline <-> glycine + proline in the cytosol. Hydrolysis of Prolylglycine, encoded by PEPD. PMID 14580160, 2317925, 18340504.
- proline [cytosol] -> proline [extracellular]. MAR05087, encoded by SLC7A2 or SLC7A8 or SLC7A5 or SLC36A1 or SLC7A1 or SLC43A1 or SLC7A7 or SLC7A3 or SLC43A2. PMID 12930836, 16288981, 911815, 10049700, 10574970, 11389679, 11557028, 11564694, 12824232, 14574404. Closed in the default model.
- Na+ [extracellular] + proline [extracellular] -> Na+ [cytosol] + proline [cytosol]. MAR05322, encoded by SLC6A7 or SLC6A15 or SLC38A1 or SLC38A2 or SLC38A4 or SLC6A20. PMID 12845534, 10823827, 11452978, 15632147. Closed in the default model.
- proline [cytosol] + serine [extracellular] <-> proline [extracellular] + serine [cytosol]. MAR05506, encoded by SLC7A5. PMID 14770309, 14770310.
- methionine [cytosol] + proline [extracellular] <-> methionine [extracellular] + proline [cytosol]. MAR05517, encoded by SLC7A5. PMID 14770309, 14770310.
- methionine [cytosol] + serine [extracellular] <-> methionine [extracellular] + serine [cytosol]. MAR05500, encoded by SLC7A5. PMID 14770309, 14770310.
- methionine [cytosol] + tryptophan [extracellular] <-> methionine [extracellular] + tryptophan [cytosol]. MAR05512, encoded by SLC7A5. PMID 14770309, 14770310.
- methionine [cytosol] + phenylalanine [extracellular] <-> methionine [extracellular] + phenylalanine [cytosol]. MAR05513, encoded by SLC7A5. PMID 14770309, 14770310.
- methionine [cytosol] + tyrosine [extracellular] <-> methionine [extracellular] + tyrosine [cytosol]. MAR05514, encoded by SLC7A5. PMID 14770309, 14770310.
- leucine [cytosol] + methionine [extracellular] <-> leucine [extracellular] + methionine [cytosol]. MAR05516, encoded by SLC7A5 and SLC3A2. PMID 14770309, 14770310.
- leucine [extracellular] + Na+ [extracellular] -> leucine [cytosol] + Na+ [cytosol]. MAR05315, encoded by SLC7A2 or SLC6A15 or SLC38A1 or SLC38A2 or SLC38A4 or SLC7A1 or SLC7A3 or SLC3A2 or SLC6A19 or SLC6A14. PMID 12930836, 17322374. Closed in the default model.
- leucine [cytosol] -> leucine [extracellular]. MAR05085, encoded by (SLC7A8 and SLC3A2) or SLC7A2 or SLC7A5 or SLC36A1 or SLC7A1 or SLC43A1 or SLC7A7 or SLC7A3 or SLC43A2. PMID 12930836, 16288981, 911815, 10049700, 10574970, 11389679, 11557028, 11564694, 12824232, 14574404. Closed in the default model.
- leucine [cytosol] + serine [extracellular] <-> leucine [extracellular] + serine [cytosol]. MAR05505, encoded by SLC7A5. PMID 14770309, 14770310.
- leucine [cytosol] + tryptophan [extracellular] <-> leucine [extracellular] + tryptophan [cytosol]. MAR05526, encoded by SLC7A5. PMID 14770309, 14770310.
- leucine [cytosol] + tyrosine [extracellular] <-> leucine [extracellular] + tyrosine [cytosol]. MAR05543, encoded by SLC7A5. PMID 14770309, 14770310.
- leucine [cytosol] + proline [extracellular] <-> leucine [extracellular] + proline [cytosol]. MAR05557, encoded by SLC7A5. PMID 14770309, 14770310.
- leucine [cytosol] + valine [extracellular] <-> leucine [extracellular] + valine [cytosol]. MAR05559, encoded by SLC7A5. PMID 14770309, 14770310.
- leucine [cytosol] + threonine [extracellular] <-> leucine [extracellular] + threonine [cytosol]. MAR05560, encoded by SLC7A5. PMID 14770309, 14770310.
- homoserine [cytosol] + leucine [extracellular] <-> homoserine [extracellular] + leucine [cytosol]. MAR05561, encoded by SLC7A5. PMID 14770309, 14770310.
- homoserine [cytosol] <-> homoserine [extracellular]. MAR05441, encoded by SLC43A1. PMID 12930836, 16288981, 911815, 10049700, 10574970, 11389679, 11557028, 11564694, 12824232, 14574404.
- homoserine [cytosol] + serine [extracellular] <-> homoserine [extracellular] + serine [cytosol]. MAR05510, encoded by SLC7A5. PMID 14770309, 14770310.
- homoserine [cytosol] + methionine [extracellular] <-> homoserine [extracellular] + methionine [cytosol]. MAR05521, encoded by SLC7A5. PMID 14770309, 14770310.
- homoserine [cytosol] + tyrosine [extracellular] <-> homoserine [extracellular] + tyrosine [cytosol]. MAR05548, encoded by SLC7A5. PMID 14770309, 14770310.
- homoserine [cytosol] + proline [extracellular] <-> homoserine [extracellular] + proline [cytosol]. MAR05566, encoded by SLC7A5. PMID 14770309, 14770310.
- homoserine [cytosol] + valine [extracellular] <-> homoserine [extracellular] + valine [cytosol]. MAR05573, encoded by SLC7A5. PMID 14770309, 14770310.
- homoserine [cytosol] + threonine [extracellular] <-> homoserine [extracellular] + threonine [cytosol]. MAR05575, encoded by SLC7A5. PMID 14770309, 14770310.
- homoserine [cytosol] + isoleucine [extracellular] <-> homoserine [extracellular] + isoleucine [cytosol]. MAR05577, encoded by SLC7A5. PMID 14770309, 14770310.
- homoserine [extracellular] + Na+ [extracellular] + serine [cytosol] -> homoserine [cytosol] + Na+ [cytosol] + serine [extracellular]. MAR05800, encoded by SLC7A6. PMID 14770309, 14770310. Closed in the default model.
- homoserine [cytosol] + tryptophan [extracellular] -> homoserine [extracellular] + tryptophan [cytosol]. MAR05531, encoded by SLC7A5 or ABCA1. PMID 14770309, 14770310. Closed in the default model.
- homoserine [extracellular] + methionine [cytosol] + Na+ [extracellular] -> homoserine [cytosol] + methionine [extracellular] + Na+ [cytosol]. MAR05801, encoded by SLC7A6. PMID 14770309, 14770310. Closed in the default model.
- homoserine [cytosol] + phenylalanine [extracellular] -> homoserine [extracellular] + phenylalanine [cytosol]. MAR05540, encoded by SLC7A5 or ABCA1. PMID 14770309, 14770310. Closed in the default model.
- homoserine [extracellular] + Na+ [extracellular] + tryptophan [cytosol] -> homoserine [cytosol] + Na+ [cytosol] + tryptophan [extracellular]. MAR05802, encoded by SLC7A6. PMID 14770309, 14770310. Closed in the default model.
- homoserine [cytosol] + Na+ [extracellular] + serine [extracellular] -> homoserine [extracellular] + Na+ [cytosol] + serine [cytosol]. MAR05645, encoded by SLC7A6 or SLC7A5. PMID 14770309, 14770310.
- homoserine [extracellular] + Na+ [extracellular] + phenylalanine [cytosol] -> homoserine [cytosol] + Na+ [cytosol] + phenylalanine [extracellular]. MAR05803, encoded by SLC7A6. PMID 14770309, 14770310. Closed in the default model.
- homoserine [cytosol] + methionine [extracellular] + Na+ [extracellular] -> homoserine [extracellular] + methionine [cytosol] + Na+ [cytosol]. MAR05660, encoded by SLC7A6 or SLC7A5. PMID 14770309, 14770310.
- homoserine [extracellular] + Na+ [extracellular] + tyrosine [cytosol] -> homoserine [cytosol] + Na+ [cytosol] + tyrosine [extracellular]. MAR05804, encoded by SLC7A6. PMID 14770309, 14770310. Closed in the default model.
- homoserine [cytosol] + Na+ [extracellular] + tryptophan [extracellular] -> homoserine [extracellular] + Na+ [cytosol] + tryptophan [cytosol]. MAR05675, encoded by SLC7A6 or SLC7A5. PMID 14770309, 14770310.
- homoserine [extracellular] + leucine [cytosol] + Na+ [extracellular] -> homoserine [cytosol] + leucine [extracellular] + Na+ [cytosol]. MAR05806, encoded by SLC7A6. PMID 14770309, 14770310. Closed in the default model.
- homoserine [cytosol] + Na+ [extracellular] + phenylalanine [extracellular] -> homoserine [extracellular] + Na+ [cytosol] + phenylalanine [cytosol]. MAR05690, encoded by SLC7A6. PMID 14770309, 14770310. Closed in the default model.
- homoserine [extracellular] + Na+ [extracellular] + proline [cytosol] -> homoserine [cytosol] + Na+ [cytosol] + proline [extracellular]. MAR05807, encoded by SLC7A6. PMID 14770309, 14770310. Closed in the default model.